blankName (saracardoso/Metabolic_Models): Purine metabolism
Organism: Homo sapiens
104 reactions and 138 genes.

1. MAR03998, EC 3.6.1.5, 3.6.1.6
   ADP + H2O => AMP + H+ + Pi  (cytosol)
   Genes: ENTPD2 or ENTPD1 or ENTPD3 or CANT1 or ENTPD5 or ENTPD8 or ENTPD4 or ENTPD6
   Evidence: PMID 11278936
   Rhea 61437, 61436; KEGG R00122; MetaNetX MNXR96129 Closed in the default model.

2. MAR04000, EC 4.6.1.1, 4.6.1.2
   ATP => cAMP + PPi  (cytosol)
   Genes: (GUCY1B1 and GUCY1A1) or GUCY2C or ADCY2 or GUCY2F or ADCY7 or ADCY4 or GUCY2D or ADCY3 or ADCY10 or GUCY1A2 or ADCY8 or NPR2 or ADCY9 or ADCY1 or NPR1 or ADCY5 or ADCY6
   Evidence: PMID 10966920, 15659711
   KEGG R00089; MetaNetX MNXR95444

3. MAR04014, EC 3.1.4.17
   cAMP + H2O => AMP + H+  (cytosol)
   Genes: PDE4A or PDE8A or PDE6C or PDE4C or PDE10A or PDE8B or PDE4D or PDE1A or PDE1B or PDE11A or PDE6A or PDE6B or IL18BP or PDE5A or PDE6H or PDE3B or PDE1C or PDE6D or PDE9A or PDE7B or PDE3A or PDE4B or PDE6G or PDE2A or PDE7A
   Evidence: PMID 10441464, 11368177, 14604994, 17324123, 3007144
   KEGG R00191; MetaNetX MNXR95886 Closed in the default model.

4. MAR04002, EC 2.7.4.3
   2 ADP <=> AMP + ATP  (cytosol)
   Genes: AK2 or AK6 or AK1 or AK7 or AK3 or AK5 or AK9 or AK4 or AK8 or TAF9
   Evidence: PMID 16798851, 1969292, 211388, 6182143, 6244157
   Rhea 12976, 12973; KEGG R00127; MetaNetX MNXR95450

5. MAR04004, EC 2.7.4.3
   2 ADP <=> AMP + ATP  (mitochondria)
   Genes: AK2 or AK6 or AK1 or AK7 or AK3 or AK5 or AK9 or AK4 or AK8 or TAF9
   Evidence: PMID 16798851, 1969292, 211388, 6182143, 6244157
   Rhea 12976, 12973; KEGG R00127; MetaNetX MNXR95450

6. MAR04010, EC 3.1.3.5
   AMP + H2O => adenosine + Pi  (cytosol)
   Genes: ACP3 or NT5C2 or NT5C1A or NT5C3A or NT5C or NT5E or NT5C3B or RBAK or NT5C1B or NT5M or NT5C1B-RDH14
   Evidence: PMID 1550832
   Rhea 29376, 29375; KEGG R00183; MetaNetX MNXR102037 Closed in the default model.

7. MAR04012, EC 2.7.1.20, 2.7.1.74
   adenosine + ATP => ADP + AMP + H+  (cytosol)
   Genes: ADK or DCK
   Evidence: PMID 132087, 3030413, 6315069
   Rhea 20825, 20824; KEGG R00185; MetaNetX MNXR95456

8. MAR04481, EC 3.5.4.4
   adenosine + H2O => inosine + NH3  (cytosol)
   Genes: ADA2 or ADA
   Evidence: PMID 15016824
   KEGG R01560; MetaNetX MNXR95432

9. MAR04574, EC 2.4.2.1
   inosine + Pi <=> hypoxanthine + ribose-1-phosphate  (cytosol)
   Genes: PNP
   Evidence: PMID 2301, 37803
   KEGG R01863; MetaNetX MNXR103347

10. MAR04418, EC 2.4.2.8
   IMP + PPi <=> hypoxanthine + PRPP  (cytosol)
   Genes: HPRT1
   Evidence: PMID 16861950
   KEGG R01132; MetaNetX MNXR100752

11. MAR04519, EC 1.17.1.4
   H2O + hypoxanthine + NAD+ => H+ + NADH + xanthine  (cytosol)
   Genes: XDH
   Evidence: PMID 2713424, 8248161
   Rhea 24671, 24670; KEGG R01768; MetaNetX MNXR100747 Closed in the default model.

12. MAR04646, EC 1.17.1.4
   H2O + NAD+ + xanthine => H+ + NADH + urate  (cytosol)
   Genes: XDH
   Evidence: PMID 11246119, 12632927
   Rhea 16670, 16669; KEGG R02103; MetaNetX MNXR105225 Closed in the default model.

13. MAR06602, EC 1.11.1.7
   H2O2 + urate => alloxan + 2 H+ + urea  (cytosol)
   Genes: PRDX6 or EPX or PXDN or PXDNL or LPO
   Evidence: PMID 10600166
   MetaNetX MNXR103755 Closed in the default model.

14. MAR06611, EC 1.7.3.3
   H2O + O2 + urate <=> 5-hydroxyisourate + H2O2  (cytosol)
   Rhea 21371, 21368; KEGG R02106; MetaNetX MNXR105144

15. MAR06610
   5-hydroxyisourate + H2O => allantoin + CO2  (cytosol)
   Evidence: PMID 8248161, 11342423

16. RE2591C, EC 2.5.1.18
   urate => H+ + urate radical  (cytosol)
   Evidence: PMID 8325534 Closed in the default model.

17. MAR06605
   H2O + urate radical => hydroxide + urate  (cytosol)
   Evidence: PMID 8325534 Closed in the default model.

18. MAR06606
   ascorbate + urate radical => monodehydroascorbate + urate  (cytosol)
   Evidence: PMID 8325534 Closed in the default model.

19. MAR06607
   H2O + urate radical => hydroxyl radical + urate  (cytosol) Closed in the default model.

20. MAR04649, EC 1.17.3.2
   H2O + O2 + xanthine => H2O2 + urate  (cytosol)
   Genes: XDH
   Evidence: PMID 16087479, 1643670, 16756494, 18600557, 8343533
   Rhea 21133, 21132; KEGG R02107; MetaNetX MNXR105228

21. MAR04663, EC 2.4.2.1
   Pi + xanthosine <=> ribose-1-phosphate + xanthine  (cytosol)
   Genes: PNP
   Evidence: PMID 2301, 37803
   KEGG R02297; MetaNetX MNXR103349

22. MAR04651, EC 2.4.2.15, 2.4.2.1
   guanosine + Pi <=> guanine + ribose-1-phosphate  (cytosol)
   Genes: PNP
   Evidence: PMID 2301, 37803
   KEGG R02147; MetaNetX MNXR103345

23. MAR04452, EC 2.4.2.8
   GMP + PPi <=> guanine + PRPP  (cytosol)
   Genes: HPRT1
   Evidence: PMID 15178494, 17081813, 7402756
   KEGG R01229; MetaNetX MNXR100409

24. MAR04518, EC 3.5.4.3
   guanine + H2O => NH3 + xanthine  (cytosol)
   Genes: GDA
   Evidence: PMID 10348987, 14342518, 16742482, 4821397, 4822729, 950009
   KEGG R01676; MetaNetX MNXR100464 Closed in the default model.

25. MAR04664, EC 2.4.2.22
   PRPP + xanthine => PPi + xanthosine-5-phosphate  (cytosol)
   Genes: HPRT1
   KEGG R02142

26. MAR04046, EC 6.3.5.2
   ATP + glutamine + H2O + xanthosine-5-phosphate => AMP + glutamate + GMP + 2 H+ + PPi  (cytosol)
   Genes: GMPS
   Evidence: PMID 3436958, 6260205, 8089153
   Rhea 11681, 11680; KEGG R01231; MetaNetX MNXR100384 Closed in the default model.

27. MAR04020, EC 2.7.4.8
   ADP + GDP <=> ATP + GMP  (cytosol)
   Genes: GUK1
   Evidence: PMID 8663313
   Rhea 20783, 20780; KEGG R00332; MetaNetX MNXR100144

28. MAR04419, EC 1.7.1.7
   GMP + H+ + NADPH => IMP + NADP+ + NH3  (cytosol)
   Genes: GMPR2 or GMPR
   Evidence: PMID 12009299, 12669231
   KEGG R01134; MetaNetX MNXR100382 Closed in the default model.

29. MAR04038, EC 3.5.4.10
   FAICAR <=> H2O + IMP  (cytosol)
   Genes: ATIC
   Evidence: PMID 8567683, 9332377
   KEGG R01127; MetaNetX MNXR100783

30. MAR04040, EC 1.1.1.205
   H2O + IMP + NAD+ => H+ + NADH + xanthosine-5-phosphate  (cytosol)
   Genes: IMPDH1 or IMPDH2
   Evidence: PMID 4371273
   KEGG R01130; MetaNetX MNXR100830

31. MAR04453, EC 6.3.4.1
   ATP + NH3 + xanthosine-5-phosphate => AMP + GMP + H+ + PPi  (cytosol)
   Genes: GMPS
   Evidence: PMID 6260205, 6698284, 7559506, 7706277, 8089153
   KEGG R01230; MetaNetX MNXR100383 Closed in the default model.

32. MAR04449, EC 3.1.3.5
   GMP + H2O => guanosine + Pi  (cytosol)
   Genes: ACP3 or NT5C2 or NT5C1A or NT5C3A or NT5C or NT5E or NT5C3B or RBAK or NT5C1B or NT5M or NT5C1B-RDH14
   Evidence: PMID 10899995
   Rhea 27715, 27714; KEGG R01227; MetaNetX MNXR100381 Closed in the default model.

33. MAR04705, EC 3.1.3.5
   H2O + xanthosine-5-phosphate => Pi + xanthosine  (cytosol)
   Genes: ACP3 or NT5C2 or NT5C1A or NT5C3A or NT5C or NT5E or NT5C3B or RBAK or NT5C1B or NT5M or NT5C1B-RDH14
   Evidence: PMID 11690631, 17405878, 6284244, 7999131
   KEGG R02719; MetaNetX MNXR102029

34. MAR04042, EC 6.3.4.4
   aspartate + GTP + IMP => adenylosuccinate + GDP + 2 H+ + Pi  (cytosol)
   Genes: ADSS2 or ADSS1
   Evidence: PMID 1592113
   KEGG R01135; MetaNetX MNXR95495

35. MAR04412, EC 4.3.2.2
   AMP + fumarate <=> adenylosuccinate  (cytosol)
   Genes: TNRC6B or ADSL
   Evidence: PMID 1872474
   KEGG R01083; MetaNetX MNXR95493

36. MAR04417, EC 3.1.3.5
   H2O + IMP => inosine + Pi  (cytosol)
   Genes: ACP3 or NT5C2 or NT5C1A or NT5C3A or NT5C or NT5E or NT5C3B or RBAK or NT5C1B or NT5M or NT5C1B-RDH14
   Evidence: PMID 11690631, 7999131
   Rhea 27719, 27718; KEGG R01126; MetaNetX MNXR102030 Closed in the default model.

37. Insosine Kinase
   ATP + inosine => ADP + H+ + IMP  (cytosol)
   Rhea 21141, 21140; MetaNetX MNXR100845 Closed in the default model.

38. MAR04603, EC 2.4.2.1, 2.4.2.4
   2-deoxy-D-ribose-1-phosphate + guanine <=> deoxyguanosine + Pi  (cytosol)
   Genes: TYMP or PNP
   Evidence: PMID 2301, 37803
   KEGG R01969; MetaNetX MNXR103346

39. MAR04600, EC 2.7.1.113
   ATP + deoxyguanosine => ADP + dGMP + H+  (cytosol)
   Genes: DGUOK
   Evidence: PMID 15748706
   KEGG R01967; MetaNetX MNXR97323

40. MAR04602, EC 3.1.3.5
   dGMP + H2O => deoxyguanosine + Pi  (cytosol)
   Genes: ACP3 or NT5C2 or NT5C1A or NT5C3A or NT5C or NT5E or NT5C3B or RBAK or NT5C1B or NT5M or NT5C1B-RDH14
   Evidence: PMID 11690631, 17405878, 6284244, 7999131
   KEGG R01968; MetaNetX MNXR102038

41. MAR05353, EC 2.7.4.8
   ADP + dGDP <=> ATP + dGMP  (cytosol)
   Genes: GUK1
   Evidence: PMID 164875, 211390, 3024975, 4307347, 5552394
   Rhea 12700, 12697; KEGG R02090; MetaNetX MNXR97320

42. MAR04085, EC 2.4.2.7
   AMP + PPi <=> adenine + PRPP  (cytosol)
   Genes: APRT
   Evidence: PMID 6778226, 692402
   Rhea 16612, 16609; KEGG R00190; MetaNetX MNXR95482

43. MAR04695, EC 2.4.2.1, 2.4.2.4
   2-deoxy-D-ribose-1-phosphate + adenine <=> deoxyadenosine + Pi  (cytosol)
   Genes: TYMP or PNP
   Evidence: PMID 2301, 37803
   KEGG R02557; MetaNetX MNXR103344

44. MAR04694, EC 3.5.4.4
   deoxyadenosine + H2O => deoxyinosine + NH3  (cytosol)
   Genes: ADA2 or ADA
   Evidence: PMID 12381379, 4625871, 9388
   KEGG R02556; MetaNetX MNXR97076

45. MAR04709, EC 2.4.2.1, 2.4.2.4
   2-deoxy-D-ribose-1-phosphate + hypoxanthine <=> deoxyinosine + Pi  (cytosol)
   Genes: TYMP or PNP
   Evidence: PMID 2301, 37803
   KEGG R02748; MetaNetX MNXR103348

46. MAR09797
   adenine + H2O => hypoxanthine + NH3  (cytosol)
   KEGG R01244 Closed in the default model.

47. MAR04520, EC 1.17.3.2
   H2O + hypoxanthine + O2 => H2O2 + xanthine  (cytosol)
   Genes: XDH
   Evidence: PMID 11993848, 1643670, 3010873, 8343533
   KEGG R01769; MetaNetX MNXR105229 Closed in the default model.

48. MAR04406, EC 2.4.2.14
   glutamine + H2O + PRPP => 5-phosphoribosylamine + glutamate + PPi  (cytosol)
   Genes: PPAT
   Evidence: PMID 447621, 8380692
   Rhea 14907, 14905; KEGG R01072; MetaNetX MNXR100287

49. MAR04799, EC 6.3.4.13
   5-phosphoribosylamine + ATP + glycine => ADP + GAR + H+ + Pi  (cytosol)
   Genes: GART
   Evidence: PMID 8299947
   KEGG R04144; MetaNetX MNXR103139

50. Adenosine Kinase
   adenosine + GTP => AMP + GDP + H+  (cytosol)
   Evidence: PMID 16816105, 17403938
   Rhea 52533, 52532; MetaNetX MNXR95457 Closed in the default model.

51. Adenosine Kinase
   adenosine + dGTP => AMP + dGDP + H+  (cytosol)
   Evidence: PMID 16816105, 17403938
   Rhea 52537, 52536; MetaNetX MNXR95458 Closed in the default model.

52. MAR04573, EC 2.7.1.40
   dGDP + H+ + PEP => dGTP + pyruvate  (cytosol)
   Genes: PKM or PKLR
   Evidence: PMID 1009117, 7154942
   Rhea 30793, 30791; KEGG R01858; MetaNetX MNXR95613

53. MAR04570, EC 2.7.4.6
   ADP + dGTP => ATP + dGDP  (cytosol)
   Genes: NME1-NME2 or NME3 or NME4 or NME5 or NME7 or NME6 or NME1 or NME2
   Evidence: PMID 11768308, 2546816, 2832402
   Rhea 27693, 27690; KEGG R01857; MetaNetX MNXR96118 Closed in the default model.

54. MAR04081, EC 3.1.3.5
   AMP + H2O => adenosine + Pi  (extracellular)
   Genes: ACP3 or NT5C2 or NT5C1A or NT5C3A or NT5C or NT5E or NT5C3B or RBAK or NT5C1B or NT5M or NT5C1B-RDH14
   Evidence: PMID 1550832
   Rhea 29376, 29375; KEGG R00183; MetaNetX MNXR102037 Closed in the default model.

55. MAR04482, EC 3.5.4.4
   adenosine + H2O => inosine + NH3  (extracellular)
   Genes: ADA2 or ADA
   Evidence: PMID 15016824
   KEGG R01560; MetaNetX MNXR95432

56. MAR04082, EC 3.1.3.5
   AMP + H2O => adenosine + Pi  (mitochondria)
   Genes: ACP3 or NT5C2 or NT5C1A or NT5C3A or NT5C or NT5E or NT5C3B or RBAK or NT5C1B or NT5M or NT5C1B-RDH14
   Evidence: PMID 1550832
   Rhea 29376, 29375; KEGG R00183; MetaNetX MNXR102037

57. MAR04022, EC 4.6.1.1, 4.6.1.2
   GTP => cGMP + PPi  (cytosol)
   Genes: (GUCY1B1 and GUCY1A1) or GUCY2C or ADCY2 or GUCY2F or ADCY7 or ADCY4 or GUCY2D or ADCY3 or ADCY10 or GUCY1A2 or ADCY8 or NPR2 or ADCY9 or ADCY1 or NPR1 or ADCY5 or ADCY6
   Evidence: PMID 11952099
   KEGG R00434; MetaNetX MNXR100463

58. MAR04048, EC 3.1.4.17, 3.1.4.35
   cGMP + H2O => GMP + H+  (cytosol)
   Genes: PDE4A or PDE8A or PDE6C or PDE4C or PDE10A or PDE8B or PDE4D or PDE1A or PDE1B or PDE11A or PDE6A or PDE6B or IL18BP or PDE5A or PDE6H or PDE3B or PDE1C or PDE6D or PDE9A or PDE7B or PDE3A or PDE4B or PDE6G or PDE2A or PDE7A
   Evidence: PMID 14604994
   KEGG R01234; MetaNetX MNXR100078 Closed in the default model.

59. MAR04080, EC 3.5.4.17, 3.5.4.6
   AMP + H2O => IMP + NH3  (cytosol)
   Genes: AMPD2 or AMPD1 or AMPD3
   Evidence: PMID 12482028, 7034783
   KEGG R00181; MetaNetX MNXR95824 Closed in the default model.

60. MAR04086, EC 2.4.2.7
   AMP + PPi <=> adenine + PRPP  (extracellular)
   Genes: APRT
   Evidence: PMID 6778226, 692402
   Rhea 16612, 16609; KEGG R00190; MetaNetX MNXR95482

61. MAR04134, EC 3.6.1.5, 3.6.1.6, 3.6.1.42
   GDP + H2O => GMP + H+ + Pi  (extracellular)
   Genes: ENTPD2 or ENTPD1 or ENTPD3 or CANT1 or ENTPD5 or ENTPD8 or ENTPD4 or ENTPD6
   Evidence: PMID 8529670
   Rhea 22157, 22156; KEGG R00328; MetaNetX MNXR101928

62. MAR04450, EC 3.1.3.5
   GMP + H2O => guanosine + Pi  (extracellular)
   Genes: ACP3 or NT5C2 or NT5C1A or NT5C3A or NT5C or NT5E or NT5C3B or RBAK or NT5C1B or NT5M or NT5C1B-RDH14
   Evidence: PMID 10899995
   Rhea 27715, 27714; KEGG R01227; MetaNetX MNXR100381

63. MAR04135, EC 2.7.4.8
   ADP + GDP <=> ATP + GMP  (mitochondria)
   Genes: GUK1
   Evidence: PMID 8663313
   Rhea 20783, 20780; KEGG R00332; MetaNetX MNXR100144

64. MAR04451, EC 2.7.1.73
   ADP + GMP + H+ => ATP + guanosine  (mitochondria)
   Rhea 27712, 27710; KEGG R01228; MetaNetX MNXR100432

65. MAR04168, EC 3.6.1.19, 3.6.1.8
   GTP + H2O => GMP + H+ + PPi  (cytosol)
   Genes: ITPA
   Evidence: PMID 11278832, 4310599
   Rhea 29392, 29391; KEGG R00426; MetaNetX MNXR102052

66. MAR04171, EC 2.7.1.40
   GDP + H+ + PEP => GTP + pyruvate  (cytosol)
   Genes: PKM or PKLR
   Evidence: PMID 1009117, 7154942
   Rhea 30297, 30295; KEGG R00430; MetaNetX MNXR100460

67. MAR04290, EC 3.6.1.5
   H2O + ITP => H+ + IDP + Pi  (extracellular)
   Genes: ENTPD1 or ENTPD3 or ENTPD8
   Evidence: PMID 15652174, 16752921, 17095758
   Rhea 28331, 28330; KEGG R00719; MetaNetX MNXR100892 Closed in the default model.

68. MAR04486, EC 2.7.1.1
   glucose + ITP => glucose-6-phosphate + H+ + IDP  (cytosol)
   Genes: HKDC1 or HK1 or HK2 or HK3
   Evidence: PMID 16906315, 7061426, 7150652, 8717435
   KEGG R00725; MetaNetX MNXR105324 Closed in the default model.

69. MAR04291, EC 2.7.4.6
   ADP + ITP <=> ATP + IDP  (cytosol)
   Genes: NME1-NME2 or NME3 or NME4 or NME5 or NME7 or NME6 or NME1 or NME2
   Evidence: PMID 11768308
   Rhea 30350, 30347; KEGG R00722; MetaNetX MNXR101941

70. MAR04488, EC 2.7.1.1
   fructose + ITP => fructose-6-phosphate + H+ + IDP  (cytosol)
   Genes: HKDC1 or HK1 or HK2 or HK3
   Evidence: PMID 16906315, 7061426, 7150652, 8717435
   KEGG R00876; MetaNetX MNXR105326 Closed in the default model.

71. MAR04492, EC 2.7.1.1
   ITP + mannose => H+ + IDP + mannose-6-phosphate  (cytosol)
   Genes: HKDC1 or HK1 or HK2 or HK3
   Evidence: PMID 16906315, 7061426, 7150652, 8717435
   KEGG R01327; MetaNetX MNXR105328 Closed in the default model.

72. MAR04495, EC 2.7.1.1
   glucosamine + ITP => glucosamine-6-phosphate + H+ + IDP  (cytosol)
   Genes: HKDC1 or HK1 or HK2 or HK3
   Evidence: PMID 16906315, 7061426, 7150652, 8717435
   KEGG R01964; MetaNetX MNXR105330

73. MAR04611, EC 1.17.4.1
   ATP + thioredoxin => dATP + H2O + oxidized thioredoxin  (cytosol)
   Genes: (RRM2B and TXN2 and RRM1 and RRM2) or (RRM2B and TXN and RRM1 and RRM2)
   Evidence: PMID 6121703, 8074691
   KEGG R02014; MetaNetX MNXR104060, MNXR104070

74. MAR04487, EC 2.7.1.1
   dATP + glucose => dADP + glucose-6-phosphate + H+  (cytosol)
   Genes: HKDC1 or HK1 or HK2 or HK3
   Evidence: PMID 16906315, 7061426, 7150652, 8717435
   KEGG R01139; MetaNetX MNXR105325 Closed in the default model.

75. MAR04421, EC 2.7.1.40
   dADP + H+ + PEP => dATP + pyruvate  (cytosol)
   Genes: PKM or PKLR
   Evidence: PMID 1009117, 7154942
   Rhea 30729, 30727; KEGG R01138; MetaNetX MNXR97145

76. MAR04489, EC 2.7.1.1
   dATP + fructose => dADP + fructose-6-phosphate + H+  (cytosol)
   Genes: HKDC1 or HK1 or HK2 or HK3
   Evidence: PMID 16906315, 7061426, 7150652, 8717435
   KEGG R01140; MetaNetX MNXR105327 Closed in the default model.

77. MAR04480, EC 2.7.4.11, 2.7.4.3
   ADP + dADP => ATP + dAMP  (cytosol)
   Genes: AK2 or ACADVL or AK6 or ACOX3 or AK1 or ACADM or AK7 or AK3 or ACAD8 or AK5 or AK9 or AK4 or AK8 or ACAD9
   Evidence: PMID 11768308
   Rhea 23103, 23100; KEGG R01547; MetaNetX MNXR96117 Closed in the default model.

78. MAR04632, EC 3.1.3.5
   dAMP + H2O => deoxyadenosine + Pi  (cytosol)
   Genes: ACP3 or NT5C2 or NT5C1A or NT5C3A or NT5C or NT5E or NT5C3B or RBAK or NT5C1B or NT5M or NT5C1B-RDH14
   Evidence: PMID 11690631, 17405878, 6284244, 7999131
   KEGG R02088; MetaNetX MNXR102036

79. MAR04493, EC 2.7.1.1
   dATP + mannose => dADP + H+ + mannose-6-phosphate  (cytosol)
   Genes: HKDC1 or HK1 or HK2 or HK3
   Evidence: PMID 16906315, 7061426, 7150652, 8717435
   KEGG R01330; MetaNetX MNXR105329 Closed in the default model.

80. MAR04496, EC 2.7.1.1
   dATP + glucosamine => dADP + glucosamine-6-phosphate + H+  (cytosol)
   Genes: HKDC1 or HK1 or HK2 or HK3
   Evidence: PMID 16906315, 7061426, 7150652, 8717435
   KEGG R01965; MetaNetX MNXR105331 Closed in the default model.

81. MAR04044, EC 2.7.4.6
   ADP + dATP => ATP + dADP  (cytosol)
   Genes: NME1-NME2 or NME3 or NME4 or NME5 or NME7 or NME6 or NME1 or NME2
   Evidence: PMID 11768308
   Rhea 27677, 27674; KEGG R01137; MetaNetX MNXR101940 Closed in the default model.

82. MAR04612, EC 1.17.4.1
   ADP + thioredoxin => dADP + H2O + oxidized thioredoxin  (cytosol)
   Genes: (RRM2B and TXN2 and RRM1 and RRM2) or (RRM2B and TXN and RRM1 and RRM2)
   Evidence: PMID 6121703, 8074691
   KEGG R02017; MetaNetX MNXR104060

83. MAR04614, EC 1.17.4.1
   GTP + thioredoxin => dGTP + H2O + oxidized thioredoxin  (cytosol)
   Genes: (RRM2B and TXN2 and RRM1 and RRM2) or (RRM2B and TXN and RRM1 and RRM2)
   Evidence: PMID 6121703, 8074691
   KEGG R02020; MetaNetX MNXR104060, MNXR104073

84. MAR04615, EC 1.17.4.1
   GDP + thioredoxin => dGDP + H2O + oxidized thioredoxin  (cytosol)
   Genes: (RRM2B and TXN2 and RRM1 and RRM2) or (RRM2B and TXN and RRM1 and RRM2)
   Evidence: PMID 6121703, 8074691
   KEGG R02019; MetaNetX MNXR104060, MNXR104062

85. MAR04617, EC 1.17.4.1
   CTP + thioredoxin => dCTP + H2O + oxidized thioredoxin  (cytosol)
   Genes: (RRM2B and TXN2 and RRM1 and RRM2) or (RRM2B and TXN and RRM1 and RRM2)
   Evidence: PMID 6121703, 8074691
   KEGG R02022; MetaNetX MNXR104060, MNXR104076

86. MAR04618, EC 1.17.4.1
   thioredoxin + UTP => dUTP + H2O + oxidized thioredoxin  (cytosol)
   Genes: (RRM2B and TXN2 and RRM1 and RRM2) or (RRM2B and TXN and RRM1 and RRM2)
   Evidence: PMID 6121703, 8074691
   KEGG R02023; MetaNetX MNXR104060, MNXR104079

87. MAR04619, EC 1.17.4.1
   CDP + thioredoxin => dCDP + H2O + oxidized thioredoxin  (cytosol)
   Genes: (RRM2B and TXN2 and RRM1 and RRM2) or (RRM2B and TXN and RRM1 and RRM2)
   Evidence: PMID 6121703, 8074691
   KEGG R02024; MetaNetX MNXR104060, MNXR104064

88. MAR04621, EC 1.17.4.1
   thioredoxin + UDP => dUDP + H2O + oxidized thioredoxin  (cytosol)
   Genes: (RRM2B and TXN2 and RRM1 and RRM2) or (RRM2B and TXN and RRM1 and RRM2)
   Evidence: PMID 6121703, 8074691
   KEGG R02018; MetaNetX MNXR104060, MNXR104066

89. MAR04804, EC 4.1.1.21
   5-phosphoribosyl-4-carboxy-5-aminoimidazole + H+ <=> AIR + CO2  (cytosol)
   Genes: PAICS
   Evidence: PMID 4772278
   KEGG R04209; MetaNetX MNXR108735, MNXR95646

90. MAR04808, EC 6.3.5.3
   ATP + glutamine + H2O + N-formyl-GAR => 5-phosphoribosylformylglycinamidine + ADP + glutamate + H+ + Pi  (cytosol)
   Genes: PFAS
   Evidence: PMID 6722784
   KEGG R04463; MetaNetX MNXR103165, MNXR108904

91. MAR04802, EC 6.3.3.1
   5-phosphoribosylformylglycinamidine + ATP => ADP + AIR + 2 H+ + Pi  (cytosol)
   Genes: GART
   Evidence: PMID 4084560
   KEGG R04208; MetaNetX MNXR103157, MNXR108734

92. MAR04810, EC 6.3.2.6
   5-phosphoribosyl-4-carboxy-5-aminoimidazole + aspartate + ATP => ADP + H+ + Pi + SAICAR  (cytosol)
   Genes: PAICS
   Evidence: PMID 17224163
   KEGG R04591; MetaNetX MNXR103158, MNXR108987

93. MAR04812, EC 4.3.2.2
   AICAR + fumarate <=> SAICAR  (cytosol)
   Genes: TNRC6B or ADSL
   Evidence: PMID 1872474
   KEGG R04559; MetaNetX MNXR108966, MNXR95494

94. MAR04814, EC 2.1.2.3
   10-formyl-THF + AICAR <=> FAICAR + THF  (cytosol)
   Genes: ATIC
   Evidence: PMID 11381136
   KEGG R04560; MetaNetX MNXR95639

95. MAR05301, EC 2.7.1.48
   GTP + uridine => GDP + H+ + UMP  (cytosol)
   Genes: UCK1 or UCK2 or UCKL1
   Rhea 27651, 27650; KEGG R00968; MetaNetX MNXR105163 Closed in the default model.

96. MAR06603, EC 1.11.1.7
   H2O2 + urate => alloxan + 2 H+ + urea  (extracellular)
   Genes: PRDX6 or EPX or PXDN or PXDNL or LPO
   Evidence: PMID 10600166
   MetaNetX MNXR103755 Closed in the default model.

97. MAR07144, EC 3.6.1.13, 3.6.1.53
   ADP-ribose + H2O => AMP + 2 H+ + ribose-5-phosphate  (cytosol)
   Genes: TRPM2 or NUDT5 or ADPRM or NUDT9
   KEGG R01054; MetaNetX MNXR106807, MNXR95480

98. MAR08755, EC 1.17.3.2
   H2O + hypoxanthine + O2 => H2O2 + xanthine  (peroxisome)
   Genes: XDH
   KEGG R01769; MetaNetX MNXR105229 Closed in the default model.

99. MAR04648, EC 1.17.1.4
   H2O + NAD+ + xanthine => H+ + NADH + urate  (peroxisome)
   Genes: XDH
   Evidence: PMID 11246119, 12632927
   Rhea 16670, 16669; KEGG R02103; MetaNetX MNXR105225 Closed in the default model.

100. MAR04650, EC 1.17.3.2
   H2O + O2 + xanthine => H2O2 + urate  (peroxisome)
   Genes: XDH
   Evidence: PMID 16087479, 1643670, 16756494, 18600557, 8343533
   Rhea 21133, 21132; KEGG R02107; MetaNetX MNXR105228 Closed in the default model.

101. MAR04016, EC 2.7.4.6
   ADP + GTP => ATP + GDP  (cytosol)
   Genes: NME1-NME2 or NME3 or NME4 or NME5 or NME7 or NME6 or NME1 or NME2
   Evidence: PMID 11768308
   Rhea 27689, 27686; KEGG R00330; MetaNetX MNXR96119 Closed in the default model.

102. MAR04018, EC 2.7.4.6
   ADP + GTP => ATP + GDP  (mitochondria)
   Genes: NME1-NME2 or NME3 or NME4 or NME5 or NME7 or NME6 or NME1 or NME2
   Evidence: PMID 11768308
   Rhea 27689, 27686; KEGG R00330; MetaNetX MNXR96119 Closed in the default model.

103. MAR04420, EC 2.7.4.6
   ADP + dATP => ATP + dADP  (mitochondria)
   Genes: NME1-NME2 or NME3 or NME4 or NME5 or NME7 or NME6 or NME1 or NME2
   Evidence: PMID 11768308
   Rhea 27676, 27674; KEGG R01137; MetaNetX MNXR101940 Closed in the default model.

104. MAR04572, EC 2.7.4.6
   ADP + dGTP => ATP + dGDP  (mitochondria)
   Genes: NME1-NME2 or NME3 or NME4 or NME5 or NME7 or NME6 or NME1 or NME2
   Evidence: PMID 11768308, 2546816, 2832402
   Rhea 27692, 27690; KEGG R01857; MetaNetX MNXR96118 Closed in the default model.